# Cardiolipin Biosynthesis CL(i-13:0/i-18:0/i-21:0/i-17:0) (SMP0059135, PW060074)

Organism: Homo sapiens
Category: Disease

## Summary
Cardiolipin (CL) is an important component of the inner mitochondrial membrane where it constitutes about 20% of the total lipid composition. It is essential for the optimal function of numerous enzymes that are involved in mitochondrial energy metabolism. (Wikipedia) Cardiolipin biosynthesis occurs mainly in the mitochondria, but there also exists an alternative synthesis route for CDP-diacylglycerol that takes place in the endoplasmic reticulum. This second route may supplement this pathway. All membrane-localized enzymes are coloured dark green in the image. First, dihydroxyacetone phosphate (or glycerone phosphate) from glycolysis is used by the cytosolic enzyme glycerol-3-phosphate dehydrogenase [NAD(+)] to synthesize sn-glycerol 3-phosphate. Second, the mitochondrial outer membrane enzyme glycerol-3-phosphate acyltransferase esterifies an acyl-group to the sn-1 position of sn-glycerol 3-phosphate to form 1-acyl-sn-glycerol 3-phosphate (lysophosphatidic acid or LPA). Third, the enzyme 1-acyl-sn-glycerol-3-phosphate acyltransferase converts LPA into phosphatidic acid (PA or 1,2-diacyl-sn-glycerol 3-phosphate) by esterifying an acyl-group to the sn-2 position of the glycerol backbone. PA is then transferred to the inner mitochondrial membrane to continue cardiolipin synthesis. Fourth, magnesium-dependent phosphatidate cytidylyltransferase catalyzes the conversion of PA into CDP-diacylglycerol. Fifth, CDP-diacylglycerol--glycerol-3-phosphate 3-phosphatidyltransferase synthesizes phosphatidylglycerophosphate (PGP). Sixth, phosphatidylglycerophosphatase and protein-tyrosine phosphatase dephosphorylates PGP to form phosphatidylglycerol (PG). Last, cardiolipin synthase catalyzes the synthesis of cardiolipin by transferring a phosphatidyl group from a second CDP-diacylglycerol to PG. It requires a divalent metal cation cofactor. Newly synthesized cardiolipins undergo remodeling, a process carried out by the enzyme tafazzin. A mutated tafazzin gene disrupts this post-synthetic remodeling and causes Barth syndrome (BTHS), an X-linked human disease (PMID: 16973164). BTHS patients seem to lack acyl specificity and consequently, many potential cardiolipin species can exist (PMID: 16226238).

## Reactions
1. NADH + Dihydroxyacetone phosphate + Hydrogen Ion => NAD + Glycerol 3-phosphate; catalyst: Glycerol-3-phosphate dehydrogenase [NAD(+)], cytoplasmic (GPD1)
2. Isotridecanoyl-CoA + Glycerol 3-phosphate => Coenzyme A + LPA(i-13:0/0:0); catalyst: Glycerol-3-phosphate acyltransferase 1, mitochondrial (GPAM)
3. LPA(i-13:0/0:0) + Isooctadecanoyl-CoA => Coenzyme A + PA(i-13:0/i-18:0); catalyst: 1-acyl-sn-glycerol-3-phosphate acyltransferase epsilon (AGPAT5)
4. Cytidine triphosphate + PA(i-13:0/i-18:0) => CDP-DG(i-13:0/i-18:0) + Pyrophosphate; catalyst: Phosphatidate cytidylyltransferase 2 (CDS2); EC 2.7.7.41
5. CDP-DG(i-13:0/i-18:0) + Glycerol 3-phosphate => Cytidine monophosphate + PGP(i-13:0/i-18:0); catalyst: CDP-diacylglycerol--glycerol-3-phosphate 3-phosphatidyltransferase, mitochondrial (PGS1); EC 2.7.8.5
6. PGP(i-13:0/i-18:0) + Water => PG(i-13:0/i-18:0) + Phosphate; catalyst: Phosphatidylglycerophosphatase and protein-tyrosine phosphatase 1 (PTPMT1)
7. PG(i-13:0/i-18:0) + CDP-DG(i-21:0/i-17:0) => Cytidine monophosphate + CL(i-13:0/i-18:0/i-21:0/i-17:0); catalyst: Cardiolipin synthase (CRLS1)

## Linked pathways
Glycolysis via Dihydroxyacetone phosphate

## Proteins
Phosphatidate cytidylyltransferase 2 (CDS2, O95674); Cardiolipin synthase (CRLS1, Q9UJA2); CDP-diacylglycerol--glycerol-3-phosphate 3-phosphatidyltransferase, mitochondrial (PGS1, Q32NB8); Glycerol-3-phosphate acyltransferase 1, mitochondrial (GPAM, Q9HCL2); Glycerol-3-phosphate dehydrogenase [NAD(+)], cytoplasmic (GPD1, P21695); Phosphatidylglycerophosphatase and protein-tyrosine phosphatase 1 (PTPMT1, Q8WUK0); 1-acyl-sn-glycerol-3-phosphate acyltransferase epsilon (AGPAT5, Q9NUQ2)

## Metabolites
CDP-DG(i-13:0/i-18:0); CDP-DG(i-21:0/i-17:0); CL(i-13:0/i-18:0/i-21:0/i-17:0); Coenzyme A; Cytidine monophosphate; Cytidine triphosphate; Dihydroxyacetone phosphate; Glycerol 3-phosphate; Hydrogen Ion; Isooctadecanoyl-CoA; Isotridecanoyl-CoA; LPA(i-13:0/0:0); NAD; NADH; PA(i-13:0/i-18:0); PG(i-13:0/i-18:0); PGP(i-13:0/i-18:0); Phosphate; Pyrophosphate; Water

## References
PMID 16678169, PMID 21173190, PMID 22409430, PMID 18238778, PMID 16460752, PMID 24549054, PMID 7772607, PMID 14702039, PMID 17974005